Organism: Bos taurus
Category: Metabolic

Reactions and transport:
1. NADH + Dihydroxyacetone phosphate + Hydrogen Ion => NAD + Glycerol 3-phosphate; catalysed by Glycerol-3-phosphate dehydrogenase [NAD(+)], cytoplasmic (GPD1)
2. Eicosadienoyl-CoA + Glycerol 3-phosphate => Coenzyme A + LPA(20:2(11Z,14Z)/0:0); catalysed by Dihydroxyacetone phosphate acyltransferase (GNPAT)
3. Transport: LPA(20:2(11Z,14Z)/0:0) [Mitochondrial Outer Membrane] => LPA(20:2(11Z,14Z)/0:0) [Endoplasmic Reticulum Membrane]
4. Docosadienoyl-CoA + LPA(20:2(11Z,14Z)/0:0) => Coenzyme A + PA(20:2(11Z,14Z)/22:2(13Z,16Z)); catalysed by 1-acyl-sn-glycerol-3-phosphate acyltransferase alpha (AGPAT1)
5. Water + PA(20:2(11Z,14Z)/22:2(13Z,16Z)) => DG(20:2(11Z,14Z)/22:2(13Z,16Z)/0:0) + Phosphate; catalysed by Lipin 1 (LPIN1)
6. DG(20:2(11Z,14Z)/22:2(13Z,16Z)/0:0) + Clupanodonoyl-CoA => Coenzyme A + TG(20:2(11Z,14Z)/22:2(13Z,16Z)/22:5(7Z,10Z,13Z,16Z,19Z)); catalysed by Diacylglycerol O-acyltransferase 1 (DGAT1)

Linked pathways:
Glycolysis via Dihydroxyacetone phosphate

Proteins:
Glycerol-3-phosphate dehydrogenase [NAD(+)], cytoplasmic (GPD1, Q5EA88); Dihydroxyacetone phosphate acyltransferase (GNPAT, A4IF87); Lipin 1 (LPIN1, E1BPE8); Diacylglycerol O-acyltransferase 1 (DGAT1, Q8MK44); 1-acyl-sn-glycerol-3-phosphate acyltransferase alpha (AGPAT1, Q95JH2)

Metabolites:
Clupanodonoyl-CoA; Coenzyme A; DG(20:2(11Z,14Z)/22:2(13Z,16Z)/0:0); Dihydroxyacetone phosphate; Docosadienoyl-CoA; Eicosadienoyl-CoA; Glycerol 3-phosphate; Hydrogen Ion; LPA(20:2(11Z,14Z)/0:0); NAD; NADH; PA(20:2(11Z,14Z)/22:2(13Z,16Z)); Phosphate; TG(20:2(11Z,14Z)/22:2(13Z,16Z)/22:5(7Z,10Z,13Z,16Z,19Z)); Water

Summary:
A triglyceride (TG, triacylglycerol, TAG, or triacylglyceride) is an ester derived from glycerol and three fatty acids. Triglycerides are the main constituents of body fat in humans and other animals, as well as vegetable fat. They are also present in the blood to enable the bidirectional transference of adipose fat and blood glucose from the liver, and are a major component of human skin oils (Wikipedia). De novo biosynthesis of triglycerides is also known as the phosphatidic acid pathway, and it is mainly associated with the liver and adipose tissue. All membrane-localized enzymes are coloured dark green in the image. First, dihydroxyacetone phosphate (or glycerone phosphate) from glycolysis is used by the cytosolic enzyme glycerol-3-phosphate dehydrogenase [NAD(+)] to synthesize sn-glycerol 3-phosphate. Second, the mitochondrial outer membrane enzyme glycerol-3-phosphate acyltransferase esterifies an acyl-group to the sn-1 position of sn-glycerol 3-phosphate to form 1-acyl-sn-glycerol 3-phosphate (lysophosphatidic acid or LPA). The next three steps are localized to the endoplasmic reticulum membrane. The enzyme 1-acyl-sn-glycerol-3-phosphate acyltransferase converts LPA into phosphatidic acid (1,2-diacyl-sn-glycerol 3-phosphate) by esterifying an acyl-group to the sn-2 position of the glycerol backbone. Next, magnesium-dependent phosphatidate phosphatase catalyzes the conversion of phosphatidic acid into diacylglycerol. Last, the enzyme diacylglycerol O-acyltransferase synthesizes triacylglycerol from diacylglycerol and a fatty acyl-CoA.

Pathway: De Novo Triacylglycerol Biosynthesis TG(20:2(11Z,14Z)/22:2(13Z,16Z)/22:5(7Z,10Z,13Z,16Z,19Z)) (SMP0076566, PW077582)